One subsystem of SRR9205695.asm1 (Gibbons-Lab/2021_microbiome_course_data), a genome-scale metabolic model of an organism or community that the file does not name: 46 reactions and 18 genes.
The model file names no subsystems; reactions are grouped by the subsystem or pathway that their identifiers have in BiGG, VMH, KEGG or MetaCyc, so a group may be only a fragment of its pathway.

1. Adenylate kinase (Inorganic triphosphate), EC 2.7.4.3
   AMP + Inorganic triphosphate ⇌ ADP + Diphosphate  (cytosol)
   Genes: k141_39_352

2. Adenylate kinase (Inorganic triphosphate)
   AMP + Inorganic triphosphate ⇌ ADP + Diphosphate  (cytosol)
   Genes: k141_39_352

3. NCAIR synthetase and NCAIR mutase
   5-amino-1-(5-phospho-D-ribosyl)imidazole + ATP + Bicarbonate → 5-amino-1-(5-phospho-D-ribosyl)imidazole-4-carboxylate + ADP + H+ + Phosphate  (cytosol)
   Genes: k141_4_21 and k141_4_22

4. Aspartate carbamoyltransferase
   L-Aspartate + Carbamoyl phosphate → N-Carbamoyl-L-aspartate + H+ + Phosphate  (cytosol)
   Genes: k141_4_36

5. DTTP cytidine 5'-phosphotransferase
   Cytidine + DTTP ⇌ CMP + DTDP + H+  (cytosol)
   Genes: k141_52_32

6. CMP deaminase, EC 3.5.4.12
   CMP + H2O + H+ → Ammonium + UMP  (cytosol)
   Genes: k141_61_58

7. CTP synthase  NH3, EC 6.3.4.2
   ATP + Ammonium + UTP → ADP + CTP + 2 H+ + Phosphate  (cytosol)
   Genes: k141_16_67

8. Cytidine kinase (ATP)
   ATP + Cytidine → ADP + CMP + H+  (cytosol)
   Genes: k141_52_32

9. Cytidine kinase (GTP)
   Cytidine + GTP → CMP + GDP + H+  (cytosol)
   Genes: k141_52_32

10. Cytidylate kinase (dCMP,dGTP)
   Cytidine + DGTP ⇌ CMP + DGDP + H+  (cytosol)
   Genes: k141_52_32

11. DATP cytidine 5'-phosphotransferase
   Cytidine + DATP → CMP + DADP + H+  (cytosol)
   Genes: k141_52_32

12. Deoxyadenosine kinase
   ATP + Deoxyadenosine → ADP + DAMP + H+  (cytosol)
   Genes: k141_16_38

13. DATP uridine 5'-phosphotransferase
   DATP + Uridine → DADP + UMP + H+  (cytosol)
   Genes: k141_52_32

14. DCTP cytidine 5'-phosphotransferase
   Cytidine + DCTP → CMP + DCDP + H+  (cytosol)
   Genes: k141_52_32

15. ATP deoxyguanosine 5'-phosphotransferase
   ATP + Deoxyguanosine → ADP + DGMP + H+  (cytosol)
   Genes: k141_16_38

16. DGTP uridine 5'-phosphotransferase
   DGTP + Uridine → DGDP + UMP + H+  (cytosol)
   Genes: k141_52_32

17. Dihydoorotic acid dehydrogenase NAD
   (S)-Dihydroorotate + NAD+ → H+ + NADH + Orotate  (cytosol)
   Genes: k141_4_183 or (k141_4_41 and k141_4_42)

18. DTTP uridine 5'-phosphotransferase
   DTTP + Uridine → DTDP + UMP + H+  (cytosol)
   Genes: k141_52_32

19. DUTP cytidine 5'-phosphotransferase
   Cytidine + DUTP → CMP + DUDP + H+  (cytosol)
   Genes: k141_52_32

20. DUTP uridine 5'-phosphotransferase
   DUTP + Uridine → DUDP + UMP + H+  (cytosol)
   Genes: k141_52_32

21. Glutamyl-tRNA synthetase
   ATP + L-Glutamate + TRNA (Glu) → AMP + L-Glutamyl-tRNA(Glu) + Diphosphate  (cytosol)
   Genes: k141_50_4

22. 5-Methylcytosine aminohydrolase, EC 3.5.4.1
   5-Methylcytosine + H2O + H+ → Ammonium + Thymine  (cytosol)
   Genes: k141_35_35

23. Nucleoside triphosphate pyrophosphorylase (ditp)
   DITP(4-) + H2O → DIMP C10H12N4O7P + Diphosphate + H+  (cytosol)
   Genes: k141_44_89

24. Nucleoside triphosphate pyrophosphorylase (xtp)
   H2O + XTP → Diphosphate + Xanthosine 5'-phosphate + H+  (cytosol)
   Genes: k141_44_89

25. Nucleoside triphosphate pyrophosphorylase (dgtp)
   DGTP + H2O → DGMP + Diphosphate + H+  (cytosol)
   Genes: k141_44_89

26. Nucleoside triphosphate pyrophosphorylase (gtp)
   GTP + H2O → GMP + Diphosphate + H+  (cytosol)
   Genes: k141_44_89

27. Nucleoside triphosphate pyrophosphorylase (utp)
   H2O + UTP → Diphosphate + UMP + H+  (cytosol)
   Genes: k141_44_89

28. Nucleoside triphosphate pyrophosphorylase (itp)
   H2O + ITP → IMP + Diphosphate + H+  (cytosol)
   Genes: k141_44_89

29. Purine-nucleoside phosphorylase (Adenosine)
   Adenosine + Phosphate ⇌ Adenine + Alpha-D-Ribose 1-phosphate  (cytosol)
   Genes: k141_37_23

30. Purine-nucleoside phosphorylase (Deoxyadenosine)
   Deoxyadenosine + Phosphate ⇌ 2-Deoxy-D-ribose 1-phosphate + Adenine  (cytosol)
   Genes: k141_37_23

31. Deoxyuridine phosphorylase
   Deoxyuridine + Phosphate ⇌ 2-Deoxy-D-ribose 1-phosphate + Uracil  (cytosol)
   Genes: k141_37_23

32. Purine-nucleoside phosphorylase (Deoxyguanosine)
   Deoxyguanosine + Phosphate ⇌ 2-Deoxy-D-ribose 1-phosphate + Guanine  (cytosol)
   Genes: k141_37_23

33. Purine-nucleoside phosphorylase (Deoxyinosine)
   Deoxyinosine + Phosphate ⇌ 2-Deoxy-D-ribose 1-phosphate + Hypoxanthine  (cytosol)
   Genes: k141_37_23

34. Purine-nucleoside phosphorylase (Inosine)
   Inosine + Phosphate ⇌ Hypoxanthine + Alpha-D-Ribose 1-phosphate  (cytosol)
   Genes: k141_37_23

35. Purine-nucleoside phosphorylase (Xanthosine)
   Phosphate + Xanthosine ⇌ Alpha-D-Ribose 1-phosphate + Xanthine  (cytosol)
   Genes: k141_37_23

36. Purine-nucleoside phosphorylase (Guanosine)
   Guanosine + Phosphate → Guanine + Alpha-D-Ribose 1-phosphate  (cytosol)
   Genes: k141_37_23

37. Thymidine kinase (ATP:thymidine)
   ATP + Thymidine → ADP + DTMP + H+  (cytosol)
   Genes: k141_39_98

38. UTP cytidine 5'-phosphotransferase
   Cytidine + UTP → CMP + UDP + H+  (cytosol)
   Genes: k141_52_32

39. DCTP uridine 5'-phosphotransferase
   DCTP + Uridine → DCDP + UMP + H+  (cytosol)
   Genes: k141_52_32

40. UTP uridine 5'-phosphotransferase
   Uridine + UTP → UDP + UMP + H+  (cytosol)
   Genes: k141_52_32

41. Uridine kinase (ATP:Uridine)
   ATP + Uridine → ADP + UMP + H+  (cytosol)
   Genes: k141_52_32

42. Uridine kinase (GTP:Uridine)
   GTP + Uridine → GDP + UMP + H+  (cytosol)
   Genes: k141_52_32

43. Uridine kinase (ITP:Uridine)
   ITP + Uridine → IDP + UMP + H+  (cytosol)
   Genes: k141_52_32

44. ITP cytidine 5'-phosphotransferase
   Cytidine + ITP → CMP + IDP + H+  (cytosol)
   Genes: k141_39_43

45. Deoxyuridine kinase (ATP:Deoxyuridine)
   ATP + Deoxyuridine → ADP + DUMP + H+  (cytosol)
   Genes: k141_39_98

46. 5'-nucleotidase (dUMP)
   DUMP + H2O → Deoxyuridine + Phosphate  (cytosol)
   Genes: k141_39_345 or k141_39_98

Subsystem: Nucleotide Metabolism